Porphyrin and chlorophyll metabolism in Streptococcus mutans UA159
Subsystem of 210007.7 (emmamglass/PATHGENN), a genome-scale metabolic model of Streptococcus mutans UA159. It holds 15 reactions and 14 genes.
The model file names no subsystems; reactions are grouped by the subsystem or pathway that their identifiers have in BiGG, VMH, KEGG or MetaCyc, so a group may be only a fragment of its pathway.
Identifiers like fpr:FP2_02770 are KEGG genes, often of other species, which seem to stand in for this genome's matching genes.

- S-Adenosyl-L-methionine + Cobalt-precorrin 5B <=> S-Adenosyl-homocysteine + Cobalt-precorrin 6 + H+ in the cytosol. S-Adenosyl-L-Methionine:Cobalt-Precorrin-5B (C1)-Methyltransferase (EC 2.1.1.195), encoded by fpr:FP2_02770 or fpa:FPR_29210 or pth:PTH_0951.
- S-Adenosyl-L-methionine + Cobalt-precorrin 6B <=> Cobalt-precorrin 7 + S-Adenosyl-homocysteine + H+ in the cytosol. rxn07588 (EC 2.1.1.-, 2.1.1.132), encoded by mfe:Mefer_0878.
- Adenosyl cobyrinate diamide + 4 H2O + 4 ATP + 4 L-Glutamine <=> Adenosylcobyric acid + 4 ADP + 4 Phosphate + 4 L-Glutamate + 4 H+ in the cytosol. adenosylcobyric acid synthase (glutamine-hydrolysing) (EC 6.3.5.10), encoded by mwo:MWSIV6_1163.
- tRNA-Glu + ATP + L-Glutamate <=> L-Glutamyl-tRNA-Glu + PPi + AMP + H+ in the cytosol. Glutamate--Trna Ligase (EC 6.1.1.17, 6.1.1.24), encoded by smu:SMU_330.
- Dimethylbenzimidazole + Nicotinate ribonucleotide <=> alpha-Ribazole 5'-phosphate + H+ + Niacin in the cytosol. CobT (EC 2.4.2.21), encoded by bpl:BURPS1106A_1037 or bpsa:BBU_1201.
- Mg-Protoporphyrin IX 13-monomethyl ester + H2O + A <=> 13(1)-Hydroxy-Mg-protoporphyrin IX 13-monomethyl ester + AH2 in the cytosol. rxn11665, encoded by cyj:Cyan7822_3999.
- 13(1)-Hydroxy-Mg-protoporphyrin IX 13-monomethyl ester + A <=> 13(1)-Oxo-Mg-protoporphyrin IX 13-monomethyl ester + AH2 in the cytosol. rxn11666, encoded by cyj:Cyan7822_3999.
- 13(1)-Oxo-Mg-protoporphyrin IX 13-monomethyl ester + A <=> Divinylprotochlorophyllide + AH2 in the cytosol. rxn11667, encoded by cyj:Cyan7822_3999.
- Co2+ + Sirohydrochlorin <=> Cobalt-precorrin 2 + 2 H+ in the cytosol. Anaerobic Cobalt Chelatase (EC 4.99.1.3), encoded by kal:KALB_1452.
- UroporphyrinogenIII + 4 H+ => 4 CO2 + CoproporphyrinogenIII in the cytosol. Uroporphyrinogen Iii Decarboxylase (EC 4.1.1.37), encoded by scp:HMPREF0833_11734.
- CoproporphyrinogenIII + 2 S-Adenosyl-L-methionine <=> ProtoporphyrinogenIX + 2 5'-Deoxyadenosine + 2 CO2 + 2 L-Methionine in the cytosol. Coproporphyrinogen-Iii:S-Adenosyl-L-Methionine Oxidoreductase(Decarboxylating) (EC 1.3.98.3, 1.3.99.22), encoded by zpr:ZPR_4297 or bwh:A9C19_05950.
- 3 O2 + ProtoporphyrinogenIX <=> 3 H2O2 + Protoporphyrin in the cytosol. Protoporphyrinogen Oxidase (EC 1.3.3.4), no gene assigned.
- Protoporphyrin + Fe2+ <=> Heme + 2 H+ in the cytosol. FCLT (EC 4.99.1.1), encoded by smu:SMU_2063.
- 3 O2 + 2 ProtoporphyrinogenIX <=> 6 H2O + 2 Protoporphyrin in the cytosol. Protoporphyrinogen-IX:oxygen oxidoreductase (EC 1.3.3.4), no gene assigned.
- UroporphyrinogenI + 4 H+ => CoproporphyrinogenI + 4 CO2 in the cytosol. RXN-10642 (EC 4.1.1.37), encoded by scp:HMPREF0833_11734.

Genes: fpr:FP2_02770, fpa:FPR_29210, pth:PTH_0951, smu:SMU_2063, mwo:MWSIV6_1163, smu:SMU_330, mfe:Mefer_0878, zpr:ZPR_4297, bwh:A9C19_05950, bpl:BURPS1106A_1037, bpsa:BBU_1201, cyj:Cyan7822_3999, kal:KALB_1452, scp:HMPREF0833_11734